One subsystem of Arabidopsis_Metabolism (HAHerrmann/CBM_Matlab), a genome-scale metabolic model of Arabidopsis thaliana: 5 reactions and 19 genes.

reaction | equation | compartment | EC | gene rule | PMID
SBP aldolase | Erythrose 4-phosphate + Dihydroxyacetone phosphate -> Sedoheptulose 1,7-bisphosphate | chloroplast | 4.1.2.13 | 4*(PDE345 or FBA5 or FBA8 or FBA2 or FBA4 or FBA1) | -
SBPase_h | H2O, water + Sedoheptulose 1,7-bisphosphate -> Orthophosphate + Sedoheptulose 7-phosphate | chloroplast | 3.1.3.37 | 2*(SBPASE) | -
Ru5P kinase | Ribulose 5-phosphate + ATP -> ADP + Ribulose 1,5-bisphosphate + H+, proton | chloroplast | 2.7.1.19 | 2*(PRK) | -
GAP dehydrogenase | NADPH + 3-Phospho-D-glyceroyl phosphate + H+, proton -> NADP+ + Glyceraldehyde 3-phosphate + Orthophosphate | chloroplast | 1.2.1.13 | 4*(GAPA or GAPA-2) or (2*(GAPA or GAPA-2) and 2*(GAPB)) | 20516587
RuBisCO | CO2, carbon dioxide + H2O, water + Ribulose 1,5-bisphosphate -> 2 H+, proton + 2 3-Phosphoglycerate | chloroplast | 4.1.1.39 | 8*(rbcL) and 8*(RBCS1B or RBCS2B or RBCS1A or RBCS3B) | -

Genes: 8*, rbcL, RBCS1B, RBCS2B, RBCS1A, RBCS3B, 4*, GAPA, GAPA-2, 2*, GAPB, PDE345, FBA5, FBA8, FBA2, FBA4, FBA1, SBPASE, PRK

Subsystem: Calvin-Benson cycle